# Folate biosynthesis - Rheinheimera sp. F8
KEGG pathway rhei00790
Organism: Rheinheimera sp. F8 (Prokaryotes > Bacteria > other Gammaproteobacteria > Rheinheimera)
The steps and any description are KEGG's general ones. This genome's genes are matched to them by orthology.
Class: Metabolism > Metabolism of cofactors and vitamins

[Tetrahydrofolate biosynthesis, GTP => THF (module M00126, complete in this genome)]
Step 1: GTP => Formamidopyrimidine nucleoside triphosphate. GTP + H2O <=> Formamidopyrimidine nucleoside triphosphate (R00428, EC 3.5.4.16). Catalysed by GTP cyclohydrolase IB: ATY27_11070, ATY27_18585.
Step 2: Formamidopyrimidine nucleoside triphosphate => 2,5-Diaminopyrimidine nucleoside triphosphate. Formamidopyrimidine nucleoside triphosphate + H2O <=> 2,5-Diaminopyrimidine nucleoside triphosphate + Formate (R05046, EC 3.5.4.16). Catalysed by GTP cyclohydrolase IB: ATY27_11070, ATY27_18585.
Step 3: 2,5-Diaminopyrimidine nucleoside triphosphate <=> 2,5-Diamino-6-(5'-triphosphoryl-3',4'-trihydroxy-2'-oxopentyl)-amino-4-oxopyrimidine (R05048, EC 3.5.4.16). Catalysed by GTP cyclohydrolase IB: ATY27_11070, ATY27_18585.
Step 4: 2,5-Diamino-6-(5'-triphosphoryl-3',4'-trihydroxy-2'-oxopentyl)-amino-4-oxopyrimidine => 7,8-Dihydroneopterin 3'-triphosphate. 7,8-Dihydroneopterin 3'-triphosphate + H2O <=> 2,5-Diamino-6-(5'-triphosphoryl-3',4'-trihydroxy-2'-oxopentyl)-amino-4-oxopyrimidine (R04639, EC 3.5.4.16). Catalysed by GTP cyclohydrolase IB: ATY27_11070, ATY27_18585.
Step 5: 7,8-Dihydroneopterin 3'-triphosphate => Dihydroneopterin phosphate. Reaction R04638. No gene is listed for this step.
Step 6: Dihydroneopterin phosphate => 7,8-Dihydroneopterin. Reaction R04621. No gene is listed for this step.
* Alternative to steps 5-6: 7,8-Dihydroneopterin 3'-triphosphate => 7,8-Dihydroneopterin. 7,8-Dihydroneopterin 3'-triphosphate + 3 H2O <=> 7,8-Dihydroneopterin + 3 Orthophosphate (R04620, EC 3.1.3.1). Catalysed by alkaline phosphatase: ATY27_00545; alkaline phosphatase D: ATY27_09305.
Step 7: 7,8-Dihydroneopterin => 6-(Hydroxymethyl)-7,8-dihydropterin. 7,8-Dihydroneopterin <=> Glycolaldehyde + 6-(Hydroxymethyl)-7,8-dihydropterin (R03504, EC 4.1.2.25). Catalysed by 7,8-dihydroneopterin aldolase/epimerase/oxygenase: folB (ATY27_17525).
Step 8: 6-(Hydroxymethyl)-7,8-dihydropterin => 6-Hydroxymethyl-7,8-dihydropterin diphosphate. ATP + 6-(Hydroxymethyl)-7,8-dihydropterin <=> AMP + 6-Hydroxymethyl-7,8-dihydropterin diphosphate (R03503, EC 2.7.6.3). Catalysed by 2-amino-4-hydroxy-6-hydroxymethyldihydropteridine diphosphokinase: ATY27_16420, ATY27_17520.
Step 9: From the product of step 7: 6-(Hydroxymethyl)-7,8-dihydropterin => Dihydropteroate. 6-(Hydroxymethyl)-7,8-dihydropterin + 4-Aminobenzoate <=> Dihydropteroate + H2O (R03066, EC 2.5.1.15). Catalysed by dihydropteroate synthase: folP (ATY27_10530), folP (ATY27_19125).
Step 10: From the product of step 8: 6-Hydroxymethyl-7,8-dihydropterin diphosphate => Dihydropteroate. 6-Hydroxymethyl-7,8-dihydropterin diphosphate + 4-Aminobenzoate <=> Diphosphate + Dihydropteroate (R03067, EC 2.5.1.15). Catalysed by dihydropteroate synthase: folP.
Step 11: Dihydropteroate => Dihydrofolate. ATP + Dihydropteroate + L-Glutamate <=> ADP + Orthophosphate + Dihydrofolate (R02237, EC 6.3.2.12, 6.3.2.17). Catalysed by dihydrofolate synthase / folylpolyglutamate synthase: ATY27_01000.
Step 12: Dihydrofolate <=> Tetrahydrofolate. Tetrahydrofolate + NAD+ <=> Dihydrofolate + NADH + H+ (R00936, EC 1.5.1.3). Catalysed by dihydrofolate reductase: ATY27_06620, ATY27_18240; dihydromonapterin reductase / dihydrofolate reductase: ATY27_01475. Alternatively: Tetrahydrofolate + NADP+ <=> Dihydrofolate + NADPH + H+ (R00939, EC 1.5.1.3). Catalysed by dihydrofolate reductase: ATY27_06620, ATY27_18240; dihydromonapterin reductase / dihydrofolate reductase: ATY27_01475.

[Further reactions]
* GTP => 2,5-Diamino-6-(5-phospho-D-ribosylamino)pyrimidin-4(3H)-one. GTP + 4 H2O <=> Formate + 2,5-Diamino-6-(5-phospho-D-ribosylamino)pyrimidin-4(3H)-one + 2 Orthophosphate (R00425, EC 3.5.4.25). Catalysed by 3,4-dihydroxy 2-butanone 4-phosphate synthase / GTP cyclohydrolase II: ATY27_04455, ATY27_12485.
* 7-Cyano-7-carbaguanine => 7-Aminomethyl-7-carbaguanine. 7-Aminomethyl-7-carbaguanine + 2 NADP+ <=> 7-Cyano-7-carbaguanine + 2 NADPH + 2 H+ (R07605, EC 1.7.1.13). Catalysed by 7-cyano-7-deazaguanine reductase: queF (ATY27_01385).
* 7,8-Dihydroneopterin => 7,8-Dihydroxanthopterin. 7,8-Dihydroneopterin + Oxygen <=> 7,8-Dihydroxanthopterin + Formate + Glycolaldehyde (R11037, EC 1.13.11.81). Catalysed by 7,8-dihydroneopterin aldolase/epimerase/oxygenase: folB.
* 7,8-Dihydroneopterin <=> 7,8-Dihydromonapterin (R11073, EC 5.1.99.8). Catalysed by 7,8-dihydroneopterin aldolase/epimerase/oxygenase: folB.
* 7,8-Dihydromonapterin => 5,6,7,8-Tetrahydromonapterin. 5,6,7,8-Tetrahydromonapterin + NADP+ <=> 7,8-Dihydromonapterin + NADPH + H+ (R11019, EC 1.5.1.50). Catalysed by dihydromonapterin reductase / dihydrofolate reductase: ATY27_01475.
* Dihydrofolate <=> Folate. Dihydrofolate + NAD+ <=> Folate + NADH + H+ (R02235, EC 1.5.1.3). Catalysed by dihydrofolate reductase: ATY27_06620, ATY27_18240.
* Folate => Tetrahydrofolate. Tetrahydrofolate + 2 NAD+ <=> Folate + 2 NADH + 2 H+ (R00937, EC 1.5.1.3). Catalysed by dihydrofolate reductase: ATY27_06620, ATY27_18240.
* Tetrahydrofolate <=> THF-L-glutamate. ATP + Tetrahydrofolate + L-Glutamate <=> ADP + Orthophosphate + THF-L-glutamate (R00942, EC 6.3.2.17). Catalysed by dihydrofolate synthase / folylpolyglutamate synthase: ATY27_01000.
* Folate => Tetrahydrofolate. Tetrahydrofolate + 2 NADP+ <=> Folate + 2 NADPH + 2 H+ (R00940, EC 1.5.1.3). Catalysed by dihydrofolate reductase: ATY27_06620, ATY27_18240.
* Dihydrofolate <=> Folate. Dihydrofolate + NADP+ <=> Folate + NADPH + H+ (R02236, EC 1.5.1.3). Catalysed by dihydrofolate reductase: ATY27_06620, ATY27_18240.
* Tetrahydrobiopterin => 4a-Hydroxytetrahydrobiopterin. L-Phenylalanine + Tetrahydrobiopterin + Oxygen <=> L-Tyrosine + 4a-Hydroxytetrahydrobiopterin (R07211, EC 1.14.16.1). Catalysed by phenylalanine-4-hydroxylase: phhA (ATY27_04585), phhA (ATY27_12355).
* 4a-Hydroxytetrahydrobiopterin => Dihydrobiopterin. 4a-Hydroxytetrahydrobiopterin <=> Dihydrobiopterin + H2O (R04734, EC 4.2.1.96). Catalysed by 4a-hydroxytetrahydrobiopterin dehydratase: ATY27_04580, ATY27_12360.
* 7,8-Dihydrobiopterin => Tetrahydrobiopterin. Tetrahydrobiopterin + NADP+ <=> 7,8-Dihydrobiopterin + NADPH + H+ (R11765, EC 1.5.1.3). Catalysed by dihydrofolate reductase: ATY27_06620, ATY27_18240.
* Chorismate => 4-Amino-4-deoxychorismate. Chorismate + L-Glutamine <=> 4-Amino-4-deoxychorismate + L-Glutamate (R01716, EC 2.6.1.85). Catalysed by para-aminobenzoate synthetase component II: ATY27_16900; para-aminobenzoate synthetase component I: pabB (ATY27_13330).
* 4-Amino-4-deoxychorismate => 4-Aminobenzoate. 4-Amino-4-deoxychorismate <=> 4-Aminobenzoate + Pyruvate (R05553, EC 4.1.3.38). Catalysed by 4-amino-4-deoxychorismate lyase: ATY27_14210.
* THF-polyglutamate <=> THF-polyglutamate. ATP + THF-polyglutamate(n) + L-Glutamate <=> ADP + Orthophosphate + THF-polyglutamate(n+1) (R04241, EC 6.3.2.17). Catalysed by dihydrofolate synthase / folylpolyglutamate synthase: ATY27_01000.

[Modules complete in this genome]
* Tetrahydrofolate biosynthesis, GTP => THF (M00126)
